EMBL GEMs Acidobacterium ailaaui PMMR2: Phosphate and sulfur
Organism: Acidobacterium ailaaui PMMR2
4 reactions and 1 gene.
The model file names no subsystems; reactions are grouped by the subsystem or pathway that their identifiers have in BiGG, VMH, KEGG or MetaCyc, so a group may be only a fragment of its pathway.

- Methanesulfonate + O2 + Flavin mononucleotide reduced -> Formaldehyde + FMN + H+ + H2O + Sulfite in the cytosol. FmnRD dependent monooxygenase  methanesulfonate, no gene assigned.
- 4 H+ + 3 NADPH + Sulfite -> 3 H2O + Hydrogen sulfide + 3 NADP+ in the cytosol. Sulfite reductase  NADPH2 (EC 1.8.1.2), encoded by WP_026443811.1.
- O2 + Flavin mononucleotide reduced + Hexanesulfonate -> FMN + H+ + H2O + Sulfite + Hexanal in the cytosol. FMN dependent monooxygenase  hexanesulfonate, no gene assigned.
- O2 + Taurine + Flavin mononucleotide reduced -> FMN + H+ + H2O + Sulfite + Aminoacetaldehyde in the cytosol. FMN dependent monooxygenase  taurine, no gene assigned.